One subsystem of AGORA2 Salmonella enterica subsp enterica serovar Agona str 05 O 06, a genome-scale metabolic model of Salmonella enterica subsp enterica serovar Agona str 05 O 06, version 2.01: 19 reactions and 18 genes.

1. 1-deoxy-D-xylulose 5-phosphate synthase, EC 4.1.3.37
   Glyceraldehyde 3-phosphate + proton + Pyruvate => Carbon dioxide + 1-deoxy-D-xylulose 5-phosphate  (cytosol)
   Genes: 1265678.3.3516.peg
   MetaNetX MNXR55306

2. 1-deoxy-D-xylulose reductoisomerase, reversible, EC 1.1.1.267
   1-deoxy-D-xylulose 5-phosphate + proton + Nicotinamide adenine dinucleotide phosphate - reduced <=> 2-C-methyl-D-erythritol 4-phosphate + Nicotinamide adenine dinucleotide phosphate  (cytosol)
   Genes: SA05_RS26580 or WP_000811905.1
   MetaNetX MNXR1818

3. 2-C-methyl-D-erythritol 4-phosphate cytidylyltransferase, EC 2.7.7.60
   2-C-methyl-D-erythritol 4-phosphate + CTP + proton => 4-(cytidine 5-diphospho)-2-C-methyl-D-erythritol + Diphosphate  (cytosol)
   Genes: SA05_RS07705 or WP_000741640.1
   MetaNetX MNXR69431

4. 4-(cytidine 5-diphospho)-2-C-methyl-D-erythritol kinase, EC 2.7.1.148
   4-(cytidine 5-diphospho)-2-C-methyl-D-erythritol + ATP => 2-phospho-4-(cytidine 5-diphospho)-2-C-methyl-D-erythritol + ADP + proton  (cytosol)
   Genes: SA05_RS13345
   MetaNetX MNXR1102

5. 2-C-methyl-D-erythritol 2,4-cyclodiphosphate synthase, EC 4.6.1.12
   2-phospho-4-(cytidine 5-diphospho)-2-C-methyl-D-erythritol => 2-C-methyl-D-erythritol 2,4-cyclodiphosphate + CMP  (cytosol)
   Genes: WP_001219244.1 or SA05_RS07700
   MetaNetX MNXR3474

6. 2C-methyl-D-erythritol 2,4 cyclodiphosphate dehydratase, EC 1.17.7.1
   2-C-methyl-D-erythritol 2,4-cyclodiphosphate + Nicotinamide adenine dinucleotide - reduced => 1-hydroxy-2-methyl-2-(E)-butenyl 4-diphosphate + Water + Nicotinamide adenine dinucleotide  (cytosol)
   Genes: SA05_RS23125
   MetaNetX MNXR55700

7. 1-hydroxy-2-methyl-2-(E)-butenyl 4-diphosphate reductase (dmpp), EC 1.17.1.2
   1-hydroxy-2-methyl-2-(E)-butenyl 4-diphosphate + proton + Nicotinamide adenine dinucleotide - reduced => Dimethylallyl diphosphate + Water + Nicotinamide adenine dinucleotide  (cytosol)
   Genes: WP_001166428.1 or SA05_RS21250
   MetaNetX MNXR68731

8. Dimethylallyl-diphosphate:aspulvinone-E dimethylallyltransferase
   Aspulvinone E + 2 Dimethylallyl diphosphate <=> Aspulvinone H + 2 Diphosphate  (cytosol)
   Genes: SA05_RS18610

9. 4-hydroxy-3-methylbut-2-enyl diphosphate reductase (NADP), reversible, EC 1.17.1.2
   1-hydroxy-2-methyl-2-(E)-butenyl 4-diphosphate + proton + Nicotinamide adenine dinucleotide phosphate - reduced <=> Dimethylallyl diphosphate + Water + Nicotinamide adenine dinucleotide phosphate  (cytosol)
   Genes: WP_001166428.1 or SA05_RS21250
   MetaNetX MNXR71767

10. dimethylallyl-diphosphate:leachianone-G 2-dimethylallyltransferase
   Dimethylallyl diphosphate + Leachianone G <=> Diphosphate + Sophoraflavanone G  (cytosol)
   Genes: SA05_RS25720

11. dimethylallyl-diphosphate:naringenin 8-dimethylallyltransferase
   Dimethylallyl diphosphate + Naringenin <=> Flavaprenin + Diphosphate  (cytosol)
   Genes: WP_000139636.1 or SA05_RS18315

12. 1-hydroxy-2-methyl-2-(E)-butenyl 4-diphosphate reductase (ipdp), EC 1.17.1.2
   1-hydroxy-2-methyl-2-(E)-butenyl 4-diphosphate + proton + Nicotinamide adenine dinucleotide - reduced => Water + Isopentenyl diphosphate + Nicotinamide adenine dinucleotide  (cytosol)
   Genes: SA05_RS21250 or WP_001166428.1
   MetaNetX MNXR55660

13. geranylgeranyltranstransferase, EC 2.5.1.81
   2-trans,6-trans,10-trans-geranylgeranyl diphosphate(3-) + Isopentenyl diphosphate => all-trans-Pentaprenyl diphosphate + Diphosphate  (cytosol)
   Genes: SA05_RS11620 or WP_001047354.1
   MetaNetX MNXR71442

14. trans-pentaprenyltranstransferase, EC 2.5.1.90
   Isopentenyl diphosphate + all-trans-Pentaprenyl diphosphate => all-trans-Hexaprenyl diphosphate + Diphosphate  (cytosol)
   Genes: WP_001047354.1 or SA05_RS11620
   MetaNetX MNXR74519

15. trans-hexaprenyltranstransferase, EC 2.5.1.30
   all-trans-Hexaprenyl diphosphate + Isopentenyl diphosphate => all-trans-Heptaprenyl diphosphate + Diphosphate  (cytosol)
   Genes: SA05_RS11620 or WP_001047354.1
   MetaNetX MNXR69238

16. all-trans-Heptaprenyltransferase, EC 2.5.1.90
   all-trans-Heptaprenyl diphosphate + Isopentenyl diphosphate => all-trans-Octaprenyl diphosphate + Diphosphate  (cytosol)
   Genes: WP_001047354.1 or SA05_RS11620
   MetaNetX MNXR74518

17. isopentenyl-diphosphateNAD(P)+ oxidoreductase, EC 1.17.1.2
   1-hydroxy-2-methyl-2-(E)-butenyl 4-diphosphate + proton + Nicotinamide adenine dinucleotide phosphate - reduced => Water + Isopentenyl diphosphate + Nicotinamide adenine dinucleotide phosphate  (cytosol)
   Genes: SA05_RS21250 or WP_001166428.1
   MetaNetX MNXR57060

18. S-prenyl-L-cysteine:oxygen oxidoreductase
   Water + O2 + Prenyl-L-cysteine => L-cysteine + Hydrogen peroxide + Prenal  (cytosol)
   Genes: WP_000051466.1

19. solanesyl-diphosphate:4-hydroxybenzoate nonaprenyltransferase
   4-hydroxybenzoate + all-trans-Nonaprenyl diphosphate; solanesyl diphosphate <=> Nonaprenyl-4-hydroxybenzoate + Diphosphate  (cytosol)
   Genes: SA05_RS18610

Subsystem: Terpenoid backbone biosynthesis